# Metabolic pathways - Opitutaceae bacterium TAV5 (part 6 of 6)
KEGG pathway obt01100
Organism: Opitutaceae bacterium TAV5 (Prokaryotes > Bacteria > Verrucomicrobiota > unclassified Opitutaceae)
Projected from a reference pathway through KEGG orthologs, so not all of it need apply to this organism.

Further reactions
  Glycerone <=> Glycerone phosphate. Phosphoenolpyruvate + Glycerone <=> Pyruvate + Glycerone phosphate (R01012, EC 2.7.1.121). Catalysed by phosphoenolpyruvate---glycerone phosphotransferase subunit DhaK: OPIT5_10045, OPIT5_28205; phosphoenolpyruvate---glycerone phosphotransferase subunit DhaL: OPIT5_10050, OPIT5_28210.
  Agmatine <=> N-Carbamoylputrescine. Agmatine + H2O <=> N-Carbamoylputrescine + Ammonia (R01416, EC 3.5.3.12). Catalysed by agmatine deiminase: OPIT5_25190.
  N-Carbamoylputrescine <=> Putrescine. N-Carbamoylputrescine + H2O <=> Putrescine + CO2 + Ammonia (R01152, EC 3.5.1.53). Catalysed by N-carbamoylputrescine amidase: OPIT5_25185.
  Creatinine <=> Creatine. Creatinine + H2O <=> Creatine (R01884, EC 3.5.2.10). Catalysed by creatinine amidohydrolase: OPIT5_11035, OPIT5_11040, OPIT5_18720.
  Creatinine <=> N-Methylhydantoin. Creatinine + H2O <=> N-Methylhydantoin + Ammonia (R02922, EC 3.5.4.21). Catalysed by cytosine/creatinine deaminase: OPIT5_10940.
  3'-Phosphoadenylyl sulfate <=> Adenylyl sulfate. 3'-Phosphoadenylyl sulfate + H2O <=> Adenylyl sulfate + Orthophosphate (R00508, EC 3.1.3.7). Catalysed by bifunctional oligoribonuclease and PAP phosphatase NrnA: OPIT5_07535.
  2-Dehydro-3-deoxy-L-galactonate <=> (4S)-4,6-Dihydroxy-2,5-dioxohexanoate. 2-Dehydro-3-deoxy-L-galactonate + NAD+ <=> (4S)-4,6-Dihydroxy-2,5-dioxohexanoate + NADH + H+ (R11035, EC 1.1.1.389). Catalysed by 2-dehydro-3-deoxy-L-galactonate 5-dehydrogenase: OPIT5_25850.
  D-Galactose <=> D-Tagatose (R13545, EC 5.3.1.4). Catalysed by L-arabinose isomerase: OPIT5_19130, OPIT5_28310.
  Arabinan <=> L-Arabinose. Arabinan + H2O <=> Arabinan + L-Arabinose (R01762, EC 3.2.1.55). Catalysed by alpha-L-arabinofuranosidase: OPIT5_14765, OPIT5_17590, OPIT5_17745, OPIT5_26260.
  Lactose <=> alpha-D-Glucose + D-Galactose. Lactose + H2O <=> alpha-D-Glucose + D-Galactose (R01678, EC 3.2.1.23). Catalysed by beta-galactosidase: OPIT5_04540, OPIT5_06995, OPIT5_12265, OPIT5_12450, OPIT5_19365, OPIT5_26920, OPIT5_28625.
  Raffinose <=> Sucrose. Raffinose + H2O <=> D-Galactose + Sucrose (R01103, EC 3.2.1.22). Catalysed by alpha-galactosidase: OPIT5_30620, OPIT5_30755; alpha-galactosidase: OPIT5_17570, OPIT5_17825, OPIT5_18930.
  Melibiose <=> D-Glucose. Melibiose + H2O <=> D-Galactose + D-Glucose (R01101, EC 3.2.1.22). Catalysed by alpha-galactosidase: OPIT5_30620, OPIT5_30755; alpha-galactosidase: OPIT5_17570, OPIT5_17825, OPIT5_18930.
  D-Gal alpha 1->6D-Gal alpha 1->6D-Glucose <=> D-Galactose. D-Gal alpha 1->6D-Gal alpha 1->6D-Glucose + H2O <=> D-Galactose + Melibiose (R05549, EC 3.2.1.22). Catalysed by alpha-galactosidase: OPIT5_30620, OPIT5_30755; alpha-galactosidase: OPIT5_17570, OPIT5_17825, OPIT5_18930.
  Raffinose <=> Stachyose. Stachyose + H2O <=> Raffinose + D-Galactose (R03634, EC 3.2.1.22). Catalysed by alpha-galactosidase: OPIT5_30620, OPIT5_30755; alpha-galactosidase: OPIT5_17570, OPIT5_17825, OPIT5_18930.
  sn-Glycerol 3-phosphate <=> Glycerone phosphate. sn-Glycerol 3-phosphate + NAD+ <=> Glycerone phosphate + NADH + H+ (R00842, EC 1.1.1.94). Catalysed by glycerol-3-phosphate dehydrogenase (NAD(P)+): OPIT5_25215.
  sn-Glycerol 3-phosphate <=> Glycerone phosphate. sn-Glycerol 3-phosphate + NADP+ <=> Glycerone phosphate + NADPH + H+ (R00844, EC 1.1.1.94). Catalysed by glycerol-3-phosphate dehydrogenase (NAD(P)+): OPIT5_25215.
  sn-Glycerol 3-phosphate <=> Glycerol. ATP + Glycerol <=> ADP + sn-Glycerol 3-phosphate (R00847, EC 2.7.1.30). Catalysed by glycerol kinase: glpK (OPIT5_17380).
  sn-Glycerol 3-phosphate <=> Glycerone phosphate. sn-Glycerol 3-phosphate + FAD <=> Glycerone phosphate + FADH2 (R00848, EC 1.1.5.3). Catalysed by glycerol-3-phosphate dehydrogenase: OPIT5_21375.
  sn-Glycerol 3-phosphate <=> 1-Acyl-sn-glycerol 3-phosphate. Acyl phosphate + sn-Glycerol 3-phosphate <=> 1-Acyl-sn-glycerol 3-phosphate + Orthophosphate (R12241, EC 2.3.1.275). Catalysed by acyl phosphate:glycerol-3-phosphate acyltransferase: OPIT5_19745.
  Acylglycerone phosphate <=> O-Alkylglycerone phosphate. Acylglycerone phosphate + Long-chain alcohol <=> O-Alkylglycerone phosphate + Long-chain acid anion (R04311, EC 2.5.1.26). Catalysed by alkyldihydroxyacetonephosphate synthase: OPIT5_23335.
  1,2-Diacyl-sn-glycerol <=> Phosphatidate. ATP + 1,2-Diacyl-sn-glycerol <=> ADP + Phosphatidate (R02240, EC 2.7.1.107). Catalysed by diacylglycerol kinase (ATP): OPIT5_07405, OPIT5_20240.
  1,2-Diacyl-sn-glycerol <=> 3-D-Glucosyl-1,2-diacylglycerol. UDP-glucose + 1,2-Diacyl-sn-glycerol <=> UDP + 3-D-Glucosyl-1,2-diacylglycerol (R02689, EC 2.4.1.315). Catalysed by processive 1,2-diacylglycerol beta-glucosyltransferase: OPIT5_11645, OPIT5_24440.
  3-D-Glucosyl-1,2-diacylglycerol <=> Diglucosyldiacylglycerol. 3-D-Glucosyl-1,2-diacylglycerol + UDP-glucose <=> Diglucosyldiacylglycerol + UDP (R04377, EC 2.4.1.315). Catalysed by processive 1,2-diacylglycerol beta-glucosyltransferase: OPIT5_11645, OPIT5_24440.
  1,2-Diacyl-sn-glycerol <=> 1,2-Diacyl-3-alpha-D-glucosyl-sn-glycerol. UDP-glucose + 1,2-Diacyl-sn-glycerol <=> UDP + 1,2-Diacyl-3-alpha-D-glucosyl-sn-glycerol (R10850, EC 2.4.1.337). Catalysed by 1,2-diacylglycerol 3-alpha-glucosyltransferase: OPIT5_27230.
  N-Acetyl-D-glucosamine 6-phosphate <=> D-Glucosamine 6-phosphate. N-Acetyl-D-glucosamine 6-phosphate + H2O <=> D-Glucosamine 6-phosphate + Acetate (R02059, EC 3.5.1.25). Catalysed by N-acetylglucosamine-6-phosphate deacetylase: OPIT5_23685.
  Lactosylceramide <=> Globotriaosylceramide. H2O + Globotriaosylceramide <=> D-Galactose + Lactosylceramide (R05961, EC 3.2.1.22). Catalysed by alpha-galactosidase: OPIT5_30620, OPIT5_30755; alpha-galactosidase: OPIT5_17570, OPIT5_17825, OPIT5_18930.
  Globotriaosylceramide <=> Globoside. H2O + Globoside <=> N-Acetyl-D-galactosamine + Globotriaosylceramide (R05963, EC 3.2.1.52). Catalysed by hexosaminidase: OPIT5_12420, OPIT5_20350, OPIT5_23945.
  GM3 <=> GM2. GM2 + H2O <=> GM3 + N-Acetyl-D-galactosamine (R06004, EC 3.2.1.52). Catalysed by hexosaminidase: OPIT5_12420, OPIT5_20350, OPIT5_23945.
  4-(4-Deoxy-alpha-D-gluc-4-enuronosyl)-D-galacturonate <=> 5-Dehydro-4-deoxy-D-glucuronate. 4-(4-Deoxy-alpha-D-gluc-4-enuronosyl)-D-galacturonate <=> 2 5-Dehydro-4-deoxy-D-glucuronate (R04382, EC 4.2.2.6). Catalysed by oligogalacturonide lyase: OPIT5_15625.
  Digalacturonate <=> 4-Deoxy-L-threo-hex-4-enopyranuronate. Digalacturonate <=> 4-Deoxy-L-threo-hex-4-enopyranuronate + D-Galacturonate (R13198, EC 4.2.2.6). Catalysed by oligogalacturonide lyase: OPIT5_15625.
  Ethanolamine <=> Acetaldehyde. Ethanolamine <=> Acetaldehyde + Ammonia (R00749, EC 4.3.1.7). Catalysed by ethanolamine ammonia-lyase large subunit: OPIT5_06905; ethanolamine ammonia-lyase small subunit: OPIT5_06910.
  CDP-diacylglycerol <=> Phosphatidylglycerophosphate. CDP-diacylglycerol + sn-Glycerol 3-phosphate <=> CMP + Phosphatidylglycerophosphate (R01801, EC 2.7.8.5). Catalysed by CDP-diacylglycerol---glycerol-3-phosphate 3-phosphatidyltransferase: OPIT5_19915.
  Phosphatidylglycerophosphate <=> Phosphatidylglycerol. Phosphatidylglycerophosphate + H2O <=> Phosphatidylglycerol + Orthophosphate (R02029, EC 3.1.3.27). Catalysed by phosphatidylglycerophosphatase A: OPIT5_19910.
  Cardiolipin <=> Phosphatidylglycerol. 2 Phosphatidylglycerol <=> Cardiolipin + Glycerol (R07390, EC 2.7.8.-). Catalysed by cardiolipin synthase A/B: OPIT5_20475.
  D-Glucose 6-phosphate <=> D-Fructose 6-phosphate (R00771, EC 5.3.1.9). Catalysed by glucose-6-phosphate isomerase: pgi; glucose-6-phosphate isomerase, archaeal: OPIT5_07600, OPIT5_07610.
  Lactosylceramide <=> Glucosylceramide. Lactosylceramide + H2O <=> Glucosylceramide + D-Galactose (R03355, EC 3.2.1.23). Catalysed by beta-galactosidase: OPIT5_04540, OPIT5_06995, OPIT5_12265, OPIT5_12450, OPIT5_19365, OPIT5_26920, OPIT5_28625.
  Lactosylceramide sulfate <=> Gangliotriaosylceramide-II3 sulfate. Gangliotriaosylceramide-II3 sulfate + H2O <=> Lactosylceramide sulfate + N-Acetyl-D-galactosamine (R12963, EC 3.2.1.52). Catalysed by hexosaminidase: OPIT5_12420, OPIT5_20350, OPIT5_23945.
  Glutathione <=> Cys-Gly. Glutathione + H2O <=> Cys-Gly + L-Glutamate (R00494, EC 3.4.19.13). Catalysed by gamma-glutamyltranspeptidase / glutathione hydrolase: ggt (OPIT5_18060), OPIT5_18070, OPIT5_26515.
  Glutathione <=> (5-L-Glutamyl)-L-amino acid. Glutathione + L-Amino acid <=> Cys-Gly + (5-L-Glutamyl)-L-amino acid (R01262, EC 2.3.2.2). Catalysed by gamma-glutamyltranspeptidase / glutathione hydrolase: ggt, OPIT5_18070, OPIT5_26515.
  Glutathione <=> R-S-Glutathione. RX + Glutathione <=> Halide + R-S-Glutathione (R03522, EC 2.5.1.18). Catalysed by glutathione S-transferase: OPIT5_23205.
  R-S-Glutathione <=> R-S-Cysteinylglycine. R-S-Glutathione + H2O <=> R-S-Cysteinylglycine + L-Glutamate (R03916, EC 2.3.2.2). Catalysed by gamma-glutamyltranspeptidase / glutathione hydrolase: ggt, OPIT5_18070, OPIT5_26515.
  L-Fuculose 1-phosphate <=> Glycerone phosphate. L-Fuculose 1-phosphate <=> Glycerone phosphate + (S)-Lactaldehyde (R02262, EC 4.1.2.17). Catalysed by L-fuculose-phosphate aldolase: OPIT5_04235, OPIT5_28945.
  L-Fucose <=> L-Fucono-1,5-lactone. L-Fucose + NAD+ <=> L-Fucono-1,5-lactone + NADH + H+ (R08926, EC 1.1.1.122). Catalysed by D-threo-aldose 1-dehydrogenase: OPIT5_26795.
  4-Hydroxy-2-oxoglutarate <=> Glyoxylate. 4-Hydroxy-2-oxoglutarate <=> Pyruvate + Glyoxylate (R00470, EC 4.1.3.42). Catalysed by 2-dehydro-3-deoxyphosphogluconate aldolase / (4S)-4-hydroxy-2-oxoglutarate aldolase: OPIT5_05150, OPIT5_15795.
  ITP <=> IMP. ITP + H2O <=> IMP + Diphosphate (R00720, EC 3.6.1.66). Catalysed by XTP/dITP diphosphohydrolase: OPIT5_18125.
  ITP <=> IDP. ATP + IDP <=> ADP + ITP (R00722, EC 2.7.4.6). Catalysed by nucleoside-diphosphate kinase: OPIT5_30690.
  Ethanol <=> Acetaldehyde. Ethanol + NADP+ <=> Acetaldehyde + NADPH + H+ (R00746, EC 1.1.1.2). Catalysed by alcohol dehydrogenase (NADP+): OPIT5_17300; alcohol dehydrogenase (NADP+): OPIT5_21210, OPIT5_23025, OPIT5_29055.
  Mannitol <=> D-Fructose. Mannitol + NAD+ <=> D-Fructose + NADH + H+ (R00868, EC 1.1.1.67). Catalysed by mannitol 2-dehydrogenase: OPIT5_19085.
  D-Sorbitol <=> D-Fructose. D-Sorbitol + NAD+ <=> D-Fructose + NADH + H+ (R00875, EC 1.1.1.14). Catalysed by L-iditol 2-dehydrogenase: OPIT5_04260, OPIT5_14750.
  D-Ribose <=> D-Ribose 5-phosphate. ATP + D-Ribose <=> ADP + D-Ribose 5-phosphate (R01051, EC 2.7.1.15). Catalysed by ribokinase: OPIT5_22800.
  ADP-ribose <=> D-Ribose 5-phosphate. ADP-ribose + H2O <=> AMP + D-Ribose 5-phosphate (R01054, EC 3.6.1.13, 3.6.1.-). Catalysed by ADP-ribose diphosphatase: OPIT5_17130.
  O-Acetyl-L-homoserine <=> L-Homocysteine. O-Acetyl-L-homoserine + Hydrogen sulfide <=> L-Homocysteine + Acetate (R01287, EC 2.5.1.49). Catalysed by O-acetylhomoserine (thiol)-lyase: OPIT5_19835.
  Acyl-[acyl-carrier protein] <=> trans-2,3-Dehydroacyl-[acyl-carrier protein]. Acyl-[acyl-carrier protein] + NADP+ <=> trans-2,3-Dehydroacyl-[acyl-carrier protein] + NADPH + H+ (R01404, EC 1.3.1.10). Catalysed by enoyl-[acyl-carrier protein] reductase I: OPIT5_15390.
  5-Methylcytosine <=> Thymine. 5-Methylcytosine + H2O <=> Thymine + Ammonia (R01411, EC 3.5.4.1). Catalysed by cytosine/creatinine deaminase: OPIT5_10940.
  1,4-beta-D-Xylan <=> D-Xylose. D-Xylose + 1,4-beta-D-Xylan <=> 1,4-beta-D-Xylan + H2O (R01433, EC 3.2.1.37). Catalysed by xylan 1,4-beta-xylosidase: OPIT5_01460.
  2-Dehydro-3-deoxy-D-xylonate <=> Pyruvate. 2-Dehydro-3-deoxy-D-xylonate <=> Pyruvate + Glycolaldehyde (R01782, EC 4.1.2.28). Catalysed by 2-dehydro-3-deoxy-D-pentonate aldolase: OPIT5_25740.
  D-Xylose <=> D-Xylulose (R01432, EC 5.3.1.5). Catalysed by xylose isomerase: OPIT5_12865, OPIT5_26840.
  Cob(I)alamin <=> Cobamide coenzyme. ATP + Cob(I)alamin <=> Triphosphate + Cobamide coenzyme (R01492, EC 2.5.1.17). Catalysed by cob(I)alamin adenosyltransferase: OPIT5_04990.
  Deoxycytidine <=> dCMP. dCMP + H2O <=> Deoxycytidine + Orthophosphate (R01664, EC 3.1.3.5). Catalysed by 5'/3'-nucleotidase: OPIT5_17005.
  Pyridoxal <=> Pyridoxamine. Pyridoxamine + H2O + Oxygen <=> Pyridoxal + Ammonia + Hydrogen peroxide (R01710, EC 1.4.3.5). Catalysed by pyridoxamine 5'-phosphate oxidase: OPIT5_03375, OPIT5_30765.
  Pyridoxal <=> Pyridoxine. Pyridoxine + Oxygen <=> Pyridoxal + Hydrogen peroxide (R01711, EC 1.4.3.5). Catalysed by pyridoxamine 5'-phosphate oxidase: OPIT5_03375, OPIT5_30765.
  (R)-S-Lactoylglutathione <=> (R)-Lactate. (R)-S-Lactoylglutathione + H2O <=> Glutathione + (R)-Lactate (R01736, EC 3.1.2.6). Catalysed by hydroxyacylglutathione hydrolase: OPIT5_14095, OPIT5_17255, OPIT5_22030.
  O-Acetyl-L-homoserine <=> L-Homoserine. Acetyl-CoA + L-Homoserine <=> CoA + O-Acetyl-L-homoserine (R01776, EC 2.3.1.31). Catalysed by homoserine O-acetyltransferase/O-succinyltransferase: OPIT5_09495.
  O-Acetyl-L-homoserine <=> L-Homocysteine. O-Acetyl-L-homoserine + Thiosulfate + Thioredoxin + H+ <=> L-Homocysteine + Sulfite + Thioredoxin disulfide + Acetate (R02026). Catalysed by cystathionine gamma-synthase: OPIT5_11770; O-acetylhomoserine (thiol)-lyase: OPIT5_19835.
  Nicotinamide-beta-riboside <=> Nicotinamide D-ribonucleotide. Nicotinamide D-ribonucleotide + H2O <=> Nicotinamide-beta-riboside + Orthophosphate (R02323, EC 3.1.3.5). Catalysed by 5'/3'-nucleotidase: OPIT5_17005.
  Nicotinamide D-ribonucleotide <=> NAD+. ATP + Nicotinamide D-ribonucleotide <=> Diphosphate + NAD+ (R00137, EC 2.7.7.18). Catalysed by nicotinate-nucleotide adenylyltransferase: OPIT5_11615.
  Nicotinamide D-ribonucleotide <=> Nicotinate D-ribonucleotide. Nicotinamide D-ribonucleotide + H2O <=> Nicotinate D-ribonucleotide + Ammonia (R02322, EC 3.5.1.42). Catalysed by nicotinamide-nucleotide amidase: OPIT5_04460.
  L-Rhamnose <=> L-Rhamnulose (R02437, EC 5.3.1.14). Catalysed by L-rhamnose isomerase: OPIT5_04955; L-rhamnose isomerase / sugar isomerase: OPIT5_30100.
  L-Rhamnulose <=> L-Rhamnulose 1-phosphate. ATP + L-Rhamnulose <=> ADP + L-Rhamnulose 1-phosphate (R03014, EC 2.7.1.5). Catalysed by rhamnulokinase: OPIT5_08690.
  Deoxyuridine <=> dUMP. dUMP + H2O <=> Deoxyuridine + Orthophosphate (R02102, EC 3.1.3.5). Catalysed by 5'/3'-nucleotidase: OPIT5_17005.
  Deoxyuridine <=> Uracil. Deoxyuridine + Orthophosphate <=> Uracil + 2-Deoxy-D-ribose 1-phosphate (R02484, EC 2.4.2.2). Catalysed by pyrimidine-nucleoside phosphorylase: OPIT5_25560.
  (R)-S-Lactoylglutathione <=> Methylglyoxal. (R)-S-Lactoylglutathione <=> Glutathione + Methylglyoxal (R02530, EC 4.4.1.5). Catalysed by lactoylglutathione lyase: OPIT5_04420, OPIT5_09385.
  beta-D-Fructose 6-phosphate <=> alpha-D-Glucose 6-phosphate. alpha-D-Glucose 6-phosphate <=> beta-D-Fructose 6-phosphate (R02740, EC 5.3.1.9). Catalysed by glucose-6-phosphate isomerase: pgi; glucose-6-phosphate isomerase, archaeal: OPIT5_07600, OPIT5_07610.
  2-Deoxy-D-ribose 5-phosphate <=> Deoxyribose. 2-Deoxy-D-ribose 5-phosphate + ADP <=> Deoxyribose + ATP (R02750, EC 2.7.1.15). Catalysed by ribokinase: OPIT5_22800.
  3-Oxoacyl-[acyl-carrier protein] <=> (3R)-3-Hydroxyacyl-[acyl-carrier protein]. (3R)-3-Hydroxyacyl-[acyl-carrier protein] + NADP+ <=> 3-Oxoacyl-[acyl-carrier protein] + NADPH + H+ (R02767, EC 1.1.1.100). Catalysed by 3-oxoacyl-[acyl-carrier protein] reductase: OPIT5_11125, OPIT5_15085, OPIT5_16100, OPIT5_16130, OPIT5_25965, OPIT5_27040, OPIT5_29130.
  (3R)-3-Hydroxyacyl-[acyl-carrier protein] <=> trans-2,3-Dehydroacyl-[acyl-carrier protein]. (3R)-3-Hydroxyacyl-[acyl-carrier protein] <=> trans-2,3-Dehydroacyl-[acyl-carrier protein] + H2O (R10208, EC 4.2.1.59). Catalysed by 3-hydroxyacyl-[acyl-carrier-protein] dehydratase: OPIT5_15385; UDP-3-O-[3-hydroxymyristoyl] N-acetylglucosamine deacetylase / 3-hydroxyacyl-[acyl-carrier-protein] dehydratase: OPIT5_09420.
  UDP-N-acetylmuramoyl-L-alanine <=> UDP-N-acetylmuramoyl-L-alanyl-D-glutamate. ATP + UDP-N-acetylmuramoyl-L-alanine + D-Glutamate <=> ADP + Orthophosphate + UDP-N-acetylmuramoyl-L-alanyl-D-glutamate (R02783, EC 6.3.2.9). Catalysed by UDP-N-acetylmuramoylalanine--D-glutamate ligase: OPIT5_03560.
  UDP-N-acetylmuramoyl-L-alanyl-gamma-D-glutamyl-L-lysine <=> UDPMurNAc(oyl-L-Ala-D-gamma-Glu-L-Lys-D-Ala-D-Ala). ATP + UDP-N-acetylmuramoyl-L-alanyl-gamma-D-glutamyl-L-lysine + D-Alanyl-D-alanine <=> ADP + Orthophosphate + UDPMurNAc(oyl-L-Ala-D-gamma-Glu-L-Lys-D-Ala-D-Ala) (R04573, EC 6.3.2.10). Catalysed by UDP-N-acetylmuramoyl-tripeptide--D-alanyl-D-alanine ligase: OPIT5_03550.
  UDPMurNAc(oyl-L-Ala-D-gamma-Glu-L-Lys-D-Ala-D-Ala) <=> MurAc(oyl-L-Ala-D-gamma-Glu-L-Lys-D-Ala-D-Ala)-diphospho-undecaprenol. UDPMurNAc(oyl-L-Ala-D-gamma-Glu-L-Lys-D-Ala-D-Ala) + di-trans,poly-cis-Undecaprenyl phosphate <=> UMP + MurAc(oyl-L-Ala-D-gamma-Glu-L-Lys-D-Ala-D-Ala)-diphospho-undecaprenol (R05629, EC 2.7.8.13). Catalysed by phospho-N-acetylmuramoyl-pentapeptide-transferase: OPIT5_03555.
  MurAc(oyl-L-Ala-D-gamma-Glu-L-Lys-D-Ala-D-Ala)-diphospho-undecaprenol <=> Undecaprenyl-diphospho-N-acetylmuramoyl-(N-acetylglucosamine)-L-alanyl-gamma-D-glutamyl-L-lysyl-D-alanyl-D-alanine. MurAc(oyl-L-Ala-D-gamma-Glu-L-Lys-D-Ala-D-Ala)-diphospho-undecaprenol + UDP-N-acetyl-alpha-D-glucosamine <=> Undecaprenyl-diphospho-N-acetylmuramoyl-(N-acetylglucosamine)-L-alanyl-gamma-D-glutamyl-L-lysyl-D-alanyl-D-alanine + UDP (R05662, EC 2.4.1.227). Catalysed by UDP-N-acetylglucosamine--N-acetylmuramyl-(pentapeptide) pyrophosphoryl-undecaprenol N-acetylglucosamine transferase: OPIT5_03575.
  XTP <=> Xanthosine 5'-phosphate. XTP + H2O <=> Xanthosine 5'-phosphate + Diphosphate (R02720, EC 3.6.1.66). Catalysed by XTP/dITP diphosphohydrolase: OPIT5_18125.
  Pantetheine <=> Pantetheine 4'-phosphate. ATP + Pantetheine <=> ADP + Pantetheine 4'-phosphate (R02971, EC 2.7.1.33). Catalysed by type III pantothenate kinase: OPIT5_07195.
  3-Mercaptolactate <=> Mercaptopyruvate. 3-Mercaptolactate + NAD+ <=> Mercaptopyruvate + NADH + H+ (R03104, EC 1.1.1.27). Catalysed by L-lactate dehydrogenase: OPIT5_04240.
  UDP-N-acetylmuramoyl-L-alanine <=> UDP-N-acetylmuramate. ATP + UDP-N-acetylmuramate + L-Alanine <=> ADP + Orthophosphate + UDP-N-acetylmuramoyl-L-alanine (R03193, EC 6.3.2.8). Catalysed by UDP-N-acetylmuramate--alanine ligase: OPIT5_03580.
  O-Acetyl-L-homoserine <=> L-Cystathionine. O-Acetyl-L-homoserine + L-Cysteine <=> L-Cystathionine + Acetate (R03217, EC 2.5.1.48). Catalysed by cystathionine gamma-synthase: OPIT5_11770.
  2-Carboxy-2,5-dihydro-5-oxofuran-2-acetate <=> 2-Oxo-2,3-dihydrofuran-5-acetate. 2-Carboxy-2,5-dihydro-5-oxofuran-2-acetate <=> 2-Oxo-2,3-dihydrofuran-5-acetate + CO2 (R03470, EC 4.1.1.44). Catalysed by 4-carboxymuconolactone decarboxylase: OPIT5_29075.
  2',3'-Cyclic AMP <=> 3'-AMP. 2',3'-Cyclic AMP + H2O <=> 3'-AMP (R03537, EC 3.1.4.16). Catalysed by 2',3'-cyclic-nucleotide 2'-phosphodiesterase: OPIT5_04500.
  3'-AMP <=> Adenosine. 3'-AMP + H2O <=> Adenosine + Orthophosphate (R01562, EC 3.1.3.6). Catalysed by 5'/3'-nucleotidase: OPIT5_17005.
  2',3'-Cyclic UMP <=> 3'-UMP. 2',3'-Cyclic UMP + H2O <=> 3'-UMP (R03538, EC 3.1.4.16). Catalysed by 2',3'-cyclic-nucleotide 2'-phosphodiesterase: OPIT5_04500.
  3'-UMP <=> Uridine. 3'-UMP + H2O <=> Uridine + Orthophosphate (R01877, EC 3.1.3.6). Catalysed by 5'/3'-nucleotidase: OPIT5_17005.
  Cyanate <=> Carbamate. Cyanate + H+ + HCO3- <=> CO2 + Carbamate (R03546, EC 4.2.1.104). Catalysed by cyanate lyase: OPIT5_02780.
  Carbamate <=> Carbamoyl phosphate. ATP + Carbamate <=> ADP + Carbamoyl phosphate (R01395, EC 6.3.5.5). Catalysed by carbamoyl-phosphate synthase large subunit: carB; carbamoyl-phosphate synthase small subunit: OPIT5_14790.
  D-Allose 6-phosphate <=> D-Allulose 6-phosphate (R09030, EC 5.3.1.6). Catalysed by ribose 5-phosphate isomerase B: OPIT5_00535, OPIT5_10040.
  L-Selenocysteine <=> L-Alanine + Hydrogen selenide. L-Selenocysteine + Reduced acceptor <=> Hydrogen selenide + L-Alanine + Acceptor (R03599, EC 4.4.1.16). Catalysed by cysteine desulfurase / selenocysteine lyase: OPIT5_09770.
  Glutaminyl-tRNA <=> L-Glutamine. ATP + L-Glutamine + tRNA(Gln) <=> AMP + Diphosphate + Glutaminyl-tRNA (R03652, EC 6.1.1.18). Catalysed by glutaminyl-tRNA synthetase: OPIT5_00820.
  Phylloquinone <=> Phylloquinol. Phylloquinone + NADH + H+ <=> Phylloquinol + NAD+ (R03816, EC 1.6.5.2). Catalysed by NAD(P)H dehydrogenase (quinone): OPIT5_12705.
  Glutaminyl-tRNA <=> L-Glutamyl-tRNA(Gln). Glutaminyl-tRNA + L-Glutamate + Orthophosphate + ADP <=> L-Glutamyl-tRNA(Gln) + L-Glutamine + ATP + H2O (R03905, EC 6.3.5.7). Catalysed by aspartyl-tRNA(Asn)/glutamyl-tRNA(Gln) amidotransferase subunit A: OPIT5_02645, OPIT5_10825; aspartyl-tRNA(Asn)/glutamyl-tRNA(Gln) amidotransferase subunit B: OPIT5_02650; aspartyl-tRNA(Asn)/glutamyl-tRNA(Gln) amidotransferase subunit C: gatC (OPIT5_02640).
  2',3'-Cyclic CMP <=> 3'-CMP. 2',3'-Cyclic CMP + H2O <=> 3'-CMP (R03929, EC 3.1.4.16). Catalysed by 2',3'-cyclic-nucleotide 2'-phosphodiesterase: OPIT5_04500.
  3'-CMP <=> Cytidine. 3'-CMP + H2O <=> Cytidine + Orthophosphate (R02370, EC 3.1.3.6). Catalysed by 5'/3'-nucleotidase: OPIT5_17005.
  Globoside <=> alpha-D-Galactosyl-(1->4)-beta-D-galactosyl-(1->4)-beta-D-glucosyl-(1<->1)-ceramide. alpha-D-Galactosyl-(1->4)-beta-D-galactosyl-(1->4)-beta-D-glucosyl-(1<->1)-ceramide + N-Acetyl-D-galactosamine <=> Globoside + H2O (R04184, EC 3.2.1.52). Catalysed by hexosaminidase: OPIT5_12420, OPIT5_20350, OPIT5_23945.
  alpha-D-Galactosyl-(1->4)-beta-D-galactosyl-(1->4)-beta-D-glucosyl-(1<->1)-ceramide <=> Lactosylceramide. alpha-D-Galactosyl-(1->4)-beta-D-galactosyl-(1->4)-beta-D-glucosyl-(1<->1)-ceramide + H2O <=> D-Galactose + Lactosylceramide (R03618, EC 3.2.1.22). Catalysed by alpha-galactosidase: OPIT5_30620, OPIT5_30755; alpha-galactosidase: OPIT5_17570, OPIT5_17825, OPIT5_18930.
  N-Acetyl-D-galactosaminyl-(N-acetylneuraminyl)-D-galactosyl-D-glucosylceramide <=> GM3. N-Acetyl-D-galactosaminyl-(N-acetylneuraminyl)-D-galactosyl-D-glucosylceramide + H2O <=> GM3 + N-Acetyl-D-galactosamine (R04586, EC 3.2.1.52). Catalysed by hexosaminidase: OPIT5_12420, OPIT5_20350, OPIT5_23945.
  L-Selenocysteine <=> L-Selenocystathionine. O-Phosphorylhomoserine + L-Selenocysteine <=> L-Selenocystathionine + Orthophosphate (R04944, EC 2.5.1.48). Catalysed by cystathionine gamma-synthase: OPIT5_11770.
  L-Selenocystathionine <=> Selenohomocysteine. L-Selenocystathionine + H2O <=> Selenohomocysteine + Ammonia + Pyruvate (R04941, EC 4.4.1.13). Catalysed by cysteine-S-conjugate beta-lyase: OPIT5_23570.
  Selenohomocysteine <=> L-Selenomethionine. Selenohomocysteine + 5-Methyltetrahydropteroyltri-L-glutamate <=> L-Selenomethionine + Tetrahydropteroyltri-L-glutamate (R09365, EC 2.1.1.13, 2.1.1.14). Catalysed by 5-methyltetrahydrofolate--homocysteine methyltransferase: OPIT5_05015, OPIT5_05020; 5-methyltetrahydropteroyltriglutamate--homocysteine methyltransferase: OPIT5_27810.
  L-Selenomethionine <=> Selenomethionyl-tRNA(Met). ATP + L-Selenomethionine + tRNA(Met) <=> AMP + Diphosphate + Selenomethionyl-tRNA(Met) (R04773, EC 6.1.1.10). Catalysed by methionyl-tRNA synthetase: OPIT5_19015.
  L-Selenocysteine <=> L-Selenocystathionine. O-Succinyl-L-homoserine + L-Selenocysteine <=> L-Selenocystathionine + Succinate (R04946, EC 2.5.1.48). Catalysed by cystathionine gamma-synthase: OPIT5_11770.
  D-Urobilinogen <=> Bilirubin beta-diglucuronide. Bilirubin beta-diglucuronide + 2 H2O + 3 Reduced acceptor <=> D-Urobilinogen + 2 D-Glucuronate + 3 Acceptor (R04979, EC 3.2.1.31). Catalysed by beta-glucuronidase: OPIT5_15610, OPIT5_18885.
  GA2 <=> Lactosylceramide. GA2 + H2O <=> Lactosylceramide + N-Acetyl-D-galactosamine (R03492, EC 3.2.1.52). Catalysed by hexosaminidase: OPIT5_12420, OPIT5_20350, OPIT5_23945.
  2',3'-Cyclic GMP <=> Guanosine 3'-phosphate. 2',3'-Cyclic GMP + H2O <=> Guanosine 3'-phosphate (R05135, EC 3.1.4.16). Catalysed by 2',3'-cyclic-nucleotide 2'-phosphodiesterase: OPIT5_04500.
  Guanosine 3'-phosphate <=> Guanosine. Guanosine 3'-phosphate + H2O <=> Guanosine + Orthophosphate (R02148, EC 3.1.3.6). Catalysed by 5'/3'-nucleotidase: OPIT5_17005.
  Chloroacetic acid <=> Glycolate. Chloroacetic acid + H2O <=> Glycolate + Hydrochloric acid (R05287, EC 3.8.1.3). Catalysed by haloacetate dehalogenase: OPIT5_13225.
  4-Chlorocatechol <=> 5-Chloro-2-hydroxymuconic semialdehyde. 4-Chlorocatechol + Oxygen <=> 5-Chloro-2-hydroxymuconic semialdehyde (R05406, EC 1.13.11.2). Catalysed by catechol 2,3-dioxygenase: OPIT5_22745.
  Linamarin <=> Acetone cyanohydrin. Linamarin + H2O <=> Acetone cyanohydrin + beta-D-Glucose (R10040, EC 3.2.1.21). Catalysed by beta-glucosidase: OPIT5_09380, OPIT5_13340; beta-glucosidase: OPIT5_11995, OPIT5_15535, OPIT5_19665, OPIT5_19890.
  (S)-2-Aminobutanoate <=> 2-Oxobutanoate. (S)-2-Aminobutanoate + 2-Oxoglutarate <=> 2-Oxobutanoate + L-Glutamate (R10991, EC 2.6.1.42). Catalysed by branched-chain amino acid aminotransferase: OPIT5_15855, OPIT5_24180.
  H. pylori KDO2-lipid IVA <=> Stearoyl-KDO2-lipid IVA. Octadecanoyl-[acyl-carrier protein] + H. pylori KDO2-lipid IVA <=> Stearoyl-KDO2-lipid IVA + Acyl-carrier protein (R12193, EC 2.3.1.-). Catalysed by Kdo2-lipid IVA lauroyltransferase/acyltransferase: OPIT5_16920.
  Acyl-[acyl-carrier protein] <=> Acyl phosphate. Acyl-[acyl-carrier protein] + Orthophosphate <=> Acyl phosphate + Acyl-carrier protein (R12240, EC 2.3.1.274). Catalysed by phosphate acyltransferase: OPIT5_03365.
  Daidzin <=> Daidzein. Daidzin + H2O <=> Daidzein + beta-D-Glucose (R13051, EC 3.2.1.21). Catalysed by beta-glucosidase: OPIT5_09380, OPIT5_13340; beta-glucosidase: OPIT5_11995, OPIT5_15535, OPIT5_19665, OPIT5_19890.
  Acyl-[acyl-carrier protein] + Malonyl-[acyl-carrier protein] <=> 3-Oxoacyl-[acyl-carrier protein] + CO2 + Acyl-carrier protein (R02768, EC 2.3.1.179, 2.3.1.41). Catalysed by 3-oxoacyl-[acyl-carrier-protein] synthase I: OPIT5_11115, OPIT5_15220; 3-oxoacyl-[acyl-carrier-protein] synthase II: OPIT5_11130, OPIT5_30055, OPIT5_30525.

Other genes on the map
  OPIT5_22615: membrane protein [K00404; EC 7.1.1.9]
  OPIT5_22620: cytochrome C oxidase [K00405]
  OPIT5_02730: cytochrome C oxidase subunit III [K00406]
  OPIT5_11690: ATP synthase F0 subunit A [K02108]
  OPIT5_11700: ATP synthase F0 subunit B [K02109]
  OPIT5_11695: ATPase [K02110]
  OPIT5_11710: F0F1 ATP synthase subunit alpha [K02111; EC 7.1.2.2, 7.2.2.1]
  OPIT5_11720: F0F1 ATP synthase subunit beta [K02112; EC 7.1.2.2, 7.2.2.1]
  OPIT5_11705: ATP synthase F0F1 subunit delta [K02113]
  OPIT5_11725: ATP synthase F1 subunit epsilon [K02114]
  OPIT5_11715: ATP synthase F1 subunit gamma [K02115]
  OPIT5_28555: cytochrome C oxidase [K02274; EC 7.1.1.9]
  OPIT5_28550: cytochrome C oxidase subunit II [K02275; EC 7.1.1.9]
  OPIT5_28565: cytochrome C oxidase subunit IV [K02277; EC 7.1.1.9]
  OPIT5_28560: cytochrome oxidase subunit III [K02299]
  fucU (OPIT5_17305): L-fucose mutarotase [K02431; EC 5.1.3.29]
  OPIT5_07050: glucosamine-6-phosphate deaminase [K02564; EC 3.5.99.6]
  OPIT5_23690: glucosamine-6-phosphate isomerase [K02564; EC 3.5.99.6]
  OPIT5_12185: copper transporter [K03885; EC 1.6.5.9]
  OPIT5_14685: FAD-dependent pyridine nucleotide-disulfide oxidoreductase [K03885; EC 1.6.5.9]
  OPIT5_19395: cyclic nucleotide-binding protein [K03885; EC 1.6.5.9]
  OPIT5_16235: peptidoglycan glycosyltransferase [K05515; EC 3.4.16.4]
  OPIT5_06880: D-alanyl-D-alanine carboxypeptidase [K07258; EC 3.4.16.4]
  OPIT5_02720: bifunctional cbb3-type cytochrome C oxidase subunit I/II [K15862; EC 7.1.1.9]

Modules complete in this genome
  Lysine biosynthesis, DAP aminotransferase pathway, aspartate => lysine (M00527)
  Valine/isoleucine biosynthesis, pyruvate => valine / 2-oxobutanoate => isoleucine (M00019)
  Cysteine biosynthesis, serine => cysteine (M00021)
  Tryptophan biosynthesis, chorismate => tryptophan (M00023)
  Ornithine biosynthesis, glutamate => ornithine (M00028)
  Adenine ribonucleotide biosynthesis, IMP => ADP,ATP (M00049)
  Guanine ribonucleotide biosynthesis, IMP => GDP,GTP (M00050)
  Pyrimidine ribonucleotide biosynthesis, UMP => UDP/UTP,CDP/CTP (M00052)
  Deoxyribonucleotide biosynthesis, ADP/GDP/CDP/UDP => dATP/dGTP/dCTP/dUTP (M00053)
  CMP-KDO biosynthesis, ribulose-5P => CMP-KDO (M00063)
  NADH:quinone oxidoreductase, prokaryotes (M00144)
  Citrate cycle, first carbon oxidation, oxaloacetate => 2-oxoglutarate (M00010)
  Citrate cycle, second carbon oxidation, 2-oxoglutarate => oxaloacetate (M00011)
  Glycolysis, core module involving three-carbon compounds (M00002)
  Pentose phosphate pathway (Pentose phosphate cycle) (M00004)
  PRPP biosynthesis, ribose-5P => PRPP (M00005)
  Pentose phosphate pathway, oxidative phase, glucose-6P => ribulose-5P (M00006)
  Glycolysis (Embden-Meyerhof pathway), glucose => pyruvate (M00001)
  NAD biosynthesis, aspartate => quinolinate => NAD (M00115)
  Pantothenate biosynthesis, valine/L-aspartate => pantothenate (M00119)
  Pentose phosphate pathway, non-oxidative phase, fructose-6P => ribose-5P (M00007)
  Citrate cycle (TCA cycle, Krebs cycle) (M00009)
  Proline biosynthesis, glutamate => proline (M00015)
  Methionine biosynthesis, aspartate => homoserine => methionine (M00017)
  Threonine biosynthesis, aspartate => homoserine => threonine (M00018)
  Coenzyme A biosynthesis, pantothenate => CoA (M00120)
  Heme biosynthesis, plants and bacteria, glutamate => heme (M00121)
  Assimilatory sulfate reduction, sulfate => H2S (M00176)
  Glycine cleavage system (M00621)
  Isoleucine biosynthesis, threonine => 2-oxobutanoate => isoleucine (M00570)
  F-type ATPase, prokaryotes and chloroplasts (M00157)
  Phosphate acetyltransferase-acetate kinase pathway, acetyl-CoA => acetate (M00579)
  Leucine biosynthesis, 2-oxoisovalerate => 2-oxoisocaproate (M00432)
  Fatty acid biosynthesis, initiation (M00082)
  Fatty acid biosynthesis, elongation (M00083)
  CAM (Crassulacean acid metabolism), dark (M00168)
  Pyruvate oxidation, pyruvate => acetyl-CoA (M00307)
  Phosphatidylethanolamine (PE) biosynthesis, PA => PS => PE (M00093)
  CAM (Crassulacean acid metabolism), light (M00169)
  Nitrogen fixation, nitrogen => ammonia (M00175)
  Arginine biosynthesis, ornithine => arginine (M00844)
  Glycogen degradation, glycogen => glucose-6P (M00855)
  Glycogen biosynthesis, glucose-1P => glycogen/starch (M00854)
  Lipoic acid biosynthesis, plants and bacteria, octanoyl-ACP => dihydrolipoyl-E2/H (M00881)
  UDP-GlcNAc biosynthesis, prokaryotes, Fru-6P => UDP-GlcNAc (M00909)
  Thiamine salvage pathway, HMP/HET => TMP (M00899)
  GDP-L-Fuc biosynthesis, GDP-Man => GDP-L-Fuc (M01016)
  PreQ1 biosynthesis, GTP => 7-Aminomethyl-7-deazaguanine (M00988)
  UDP-GlcA/GalA biosynthesis, UDP-Glc => UDP-GlcA => UDP-GalA (M00999)

Related pathways
  Glycolysis / Gluconeogenesis; Citrate cycle (TCA cycle); Pentose phosphate pathway; Pentose and glucuronate interconversions; Fructose and mannose metabolism; Galactose metabolism; Ascorbate and aldarate metabolism; Fatty acid biosynthesis; Mycolic acid biosynthesis; Ubiquinone and other terpenoid-quinone biosynthesis; Oxidative phosphorylation; Arginine biosynthesis; Purine metabolism; Pyrimidine metabolism; Alanine, aspartate and glutamate metabolism; Glycine, serine and threonine metabolism; Monobactam biosynthesis; Cysteine and methionine metabolism; Valine, leucine and isoleucine degradation; Valine, leucine and isoleucine biosynthesis; Lysine biosynthesis; Lysine degradation; Arginine and proline metabolism; Carbapenem biosynthesis; Histidine metabolism; Tyrosine metabolism; Phenylalanine metabolism; Chlorocyclohexane and chlorobenzene degradation; Benzoate degradation; Tryptophan metabolism; Phenylalanine, tyrosine and tryptophan biosynthesis; Novobiocin biosynthesis; beta-Alanine metabolism; Taurine and hypotaurine metabolism; Selenocompound metabolism; Cyanoamino acid metabolism; D-Amino acid metabolism; Glutathione metabolism; Starch and sucrose metabolism; Other glycan degradation; Amino sugar and nucleotide sugar metabolism; Streptomycin biosynthesis; Polyketide sugar unit biosynthesis; Lipopolysaccharide biosynthesis; O-Antigen nucleotide sugar biosynthesis; Exopolysaccharide biosynthesis; Peptidoglycan biosynthesis; Teichoic acid biosynthesis; Glycerolipid metabolism; Inositol phosphate metabolism; Glycerophospholipid metabolism; Sphingolipid metabolism; Pyruvate metabolism; Xylene degradation; Chloroalkane and chloroalkene degradation; Aminobenzoate degradation; Glyoxylate and dicarboxylate metabolism; Propanoate metabolism; Styrene degradation; Butanoate metabolism; C5-Branched dibasic acid metabolism; One carbon pool by folate; Methane metabolism; Carbon fixation by Calvin cycle; Other carbon fixation pathways; Thiamine metabolism; Riboflavin metabolism; Vitamin B6 metabolism; Nicotinate and nicotinamide metabolism; Pantothenate and CoA biosynthesis; Biotin metabolism; Lipoic acid metabolism; Folate biosynthesis; Atrazine degradation; Porphyrin metabolism; Terpenoid backbone biosynthesis; Nitrogen metabolism; Sulfur metabolism; Degradation of flavonoids; Biosynthesis of various plant secondary metabolites; Biosynthesis of vancomycin group antibiotics
